L-tyrosine biosynthesis I in an organism or community that the file does not name
Subsystem of agita_genomic (mishakula-group/Dechloromonas_agitata_GSM), a genome-scale metabolic model of an organism or community that the file does not name. It holds 14 reactions and 4 genes.

- Chorismate-c0 => Prephenate-c0 in the cytosol. Chorismate pyruvatemutase (EC 5.4.99.5), encoded by NZ_KI912532_1_3332689_3331628.
- NAD-c0 + Prephenate-c0 => CO2-c0 + NADH-c0 + p-hydroxyphenylpyruvate-c0 in the cytosol. Prephenate:NAD+ oxidoreductase(decarboxylating) (EC 1.3.1.12), encoded by NZ_KI912532_1_1835905_1836483 or NZ_KI912532_1_2513070_2512438.
- 2-Oxoglutarate-c0 + L-Tyrosine-c0 <=> L-Glutamate-c0 + p-hydroxyphenylpyruvate-c0 in the cytosol. L-tyrosine:2-oxoglutarate aminotransferase (EC 2.6.1.57), encoded by NZ_KI912532_1_2686672_2685488.
- L-Tyrosine-c0 + 4-methylthio 2-oxobutyrate-c0 <=> L-Methionine-c0 + p-hydroxyphenylpyruvate-c0 in the cytosol. methionine aminotransferase (EC 2.6.1.1, 2.6.1.57, 2.6.1.5, 2.6.1.27), encoded by NZ_KI912532_1_2686672_2685488.
- L-Glutamate-c0 + 4-methylthio 2-oxobutyrate-c0 <=> 2-Oxoglutarate-c0 + L-Methionine-c0 in the cytosol. R07396 (EC 2.6.1.57), encoded by NZ_KI912532_1_2686672_2685488.
- 2-Oxoglutarate-c0 + L-Aspartate-c0 <=> L-Glutamate-c0 + Oxaloacetate-c0 in the cytosol. L-Aspartate:2-oxoglutarate aminotransferase (EC 2.6.1.1, 2.6.1.57, 2.6.1.27), encoded by NZ_KI912532_1_2686672_2685488.
- 2-Oxoglutarate-c0 + L-Tryptophan-c0 <=> L-Glutamate-c0 + Indolepyruvate-c0 in the cytosol. L-Tryptophan:2-oxoglutarate aminotransferase (EC 2.6.1.1, 2.6.1.57, 2.6.1.27), encoded by NZ_KI912532_1_2686672_2685488.
- 2-Oxoglutarate-c0 + L-Phenylalanine-c0 <=> L-Glutamate-c0 + Phenylpyruvate-c0 in the cytosol. L-Phenylalanine:2-oxoglutarate aminotransferase (EC 2.6.1.57), encoded by NZ_KI912532_1_2686672_2685488.
- 2-Oxoglutarate-c0 + L-Cysteine-c0 <=> L-Glutamate-c0 + Mercaptopyruvate-c0 in the cytosol. L-Cysteine:2-oxoglutarate aminotransferase (EC 2.6.1.1, 2.6.1.57, 2.6.1.27), encoded by NZ_KI912532_1_2686672_2685488.
- 2-Oxoglutarate-c0 + L-Cysteate-c0 <=> L-Glutamate-c0 + 3-Sulfopyruvate-c0 in the cytosol. L-cysteate:2-oxoglutarate aminotransferase (EC 2.6.1.1, 2.6.1.57, 2.6.1.27), encoded by NZ_KI912532_1_2686672_2685488.
- 2-Oxoglutarate-c0 + 3-Sulfinoalanine-c0 <=> L-Glutamate-c0 + 3-Sulfinopyruvate in the cytosol. 3-Sulfino-L-alanine:2-oxoglutarate aminotransferase (EC 2.6.1.1, 2.6.1.57, 2.6.1.27), encoded by NZ_KI912532_1_2686672_2685488.
- 2-Oxoglutarate-c0 + 5-Hydroxy-L-tryptophan <=> L-Glutamate-c0 + 5-Hydroxyindolepyruvate in the cytosol. 5-Hydroxy-L-tryptophan:2-oxoglutarate aminotransferase (EC 2.6.1.1, 2.6.1.57, 2.6.1.27), encoded by NZ_KI912532_1_2686672_2685488.
- 2-Oxoglutarate-c0 + L-erythro-4-Hydroxyglutamate-c0 <=> L-Glutamate-c0 + (2R)-2-hydroxy-4-oxopentanedioate in the cytosol. L-erythro-4-Hydroxyglutamate:2-oxoglutarate aminotransferase (EC 2.6.1.1, 2.6.1.57, 2.6.1.27), encoded by NZ_KI912532_1_2686672_2685488.
- Oxaloacetate-c0 + Pretyrosine-c0 <=> L-Aspartate-c0 + Prephenate-c0 in the cytosol. L-arogenate:2-oxoglutarate aminotransferase (EC 2.6.1.57), encoded by NZ_KI912532_1_2686672_2685488.

Genes: NZ_KI912532_1_2686672_2685488, NZ_KI912532_1_3332689_3331628, NZ_KI912532_1_1835905_1836483, NZ_KI912532_1_2513070_2512438